Pathway: Vitamin B6 metabolism - Brucella abortus bv. 9 C68
KEGG pathway babu00750
Organism: Brucella abortus bv. 9 C68 (Prokaryotes > Bacteria > Alphaproteobacteria > Brucella)
The steps and any description are KEGG's general ones. This genome's genes are matched to them by orthology.
Class: Metabolism > Metabolism of cofactors and vitamins

Pyridoxal phosphate biosynthesis, erythrose-4P => pyridoxal-P (module M00124, partly present):
1) D-Erythrose 4-phosphate <=> 4-Phospho-D-erythronate. Reaction R01825. No gene is listed for this step.
2) 4-Phospho-D-erythronate <=> 2-Oxo-3-hydroxy-4-phosphobutanoate. Reaction R04210. No gene is listed for this step.
3) 2-Oxo-3-hydroxy-4-phosphobutanoate <=> O-Phospho-4-hydroxy-L-threonine. O-Phospho-4-hydroxy-L-threonine + 2-Oxoglutarate <=> 2-Oxo-3-hydroxy-4-phosphobutanoate + L-Glutamate (R05085, EC 2.6.1.52). Catalysed by phosphoserine aminotransferase: DK53_1636.
4) O-Phospho-4-hydroxy-L-threonine => 2-Amino-3-oxo-4-phosphonooxybutyrate. O-Phospho-4-hydroxy-L-threonine + NAD+ <=> 2-Amino-3-oxo-4-phosphonooxybutyrate + NADH + H+ (R05681, EC 1.1.1.262). Catalysed by 4-hydroxythreonine-4-phosphate dehydrogenase: pdxA (DK53_689).
5) 2-Amino-3-oxo-4-phosphonooxybutyrate => 3-Amino-2-oxopropyl phosphate. 2-Amino-3-oxo-4-phosphonooxybutyrate <=> 3-Amino-2-oxopropyl phosphate + CO2 (R07406, EC 1.1.1.262). Catalysed by 4-hydroxythreonine-4-phosphate dehydrogenase: pdxA.
6) 3-Amino-2-oxopropyl phosphate => Pyridoxine phosphate. 3-Amino-2-oxopropyl phosphate + 1-Deoxy-D-xylulose 5-phosphate <=> Pyridoxine phosphate + Orthophosphate + 2 H2O (R05838, EC 2.6.99.2). Catalysed by pyridoxine 5-phosphate synthase: pdxJ (DK53_1355).
7) Pyridoxine phosphate => Pyridoxal phosphate. Pyridoxine phosphate + Oxygen <=> Hydrogen peroxide + Pyridoxal phosphate (R00278, EC 1.4.3.5). Catalysed by pyridoxamine 5'-phosphate oxidase: pdxH (DK53_443).

Further reactions:
O-Phospho-4-hydroxy-L-threonine => 4-Hydroxy-L-threonine. O-Phospho-4-hydroxy-L-threonine + H2O <=> 4-Hydroxy-L-threonine + Orthophosphate (R05086, EC 4.2.3.1). Catalysed by threonine synthase: thrC (DK53_506).
Pyridoxal => Pyridoxal phosphate. ATP + Pyridoxal <=> ADP + Pyridoxal phosphate (R00174, EC 2.7.1.35). Catalysed by pyridoxine kinase: DK53_1759.
Pyridoxine <=> Pyridoxal. Pyridoxine + Oxygen <=> Pyridoxal + Hydrogen peroxide (R01711, EC 1.4.3.5). Catalysed by pyridoxamine 5'-phosphate oxidase: pdxH.
Pyridoxine => Pyridoxine phosphate. ATP + Pyridoxine <=> ADP + Pyridoxine phosphate (R01909, EC 2.7.1.35). Catalysed by pyridoxine kinase: DK53_1759.
Pyridoxamine phosphate => Pyridoxal phosphate. Pyridoxamine phosphate + H2O + Oxygen <=> Pyridoxal phosphate + Ammonia + Hydrogen peroxide (R00277, EC 1.4.3.5). Catalysed by pyridoxamine 5'-phosphate oxidase: pdxH.
Pyridoxamine <=> Pyridoxal. Pyridoxamine + H2O + Oxygen <=> Pyridoxal + Ammonia + Hydrogen peroxide (R01710, EC 1.4.3.5). Catalysed by pyridoxamine 5'-phosphate oxidase: pdxH.
Pyridoxamine => Pyridoxamine phosphate. ATP + Pyridoxamine <=> ADP + Pyridoxamine phosphate (R02493, EC 2.7.1.35). Catalysed by pyridoxine kinase: DK53_1759.
